Citric acid cycle in Enterococcus faecalis B2949
Subsystem of AGORA2 Enterococcus faecalis B2949, a genome-scale metabolic model of Enterococcus faecalis B2949, version 2.01. It holds 4 reactions and 6 genes.

1. Citrate Lyase, EC 4.1.3.6
   Citrate -> Acetate + Oxaloacetate  (cytosol)
   Genes: SOU_RS04020 or SOU_RS04015 or SOU_RS04025

2. Malate Dehydrogenase, EC 1.1.1.299, 1.1.1.37
   L-malate + NAD+ <-> H+ + NADH + Oxaloacetate  (cytosol)
   Genes: 1157394.3.244_38.peg or 1157394.3.662_38.peg

3. fumarate reductase, EC 1.3.99.1
   Fumarate + Ubiquinol-8 -> Ubiquinone-8 + Succinate  (cytosol)

4. succinate dehydrogenase, EC 1.3.5.2
   FAD + Succinate <-> FADH2 + Fumarate  (cytosol)
   Genes: SOU_RS15780

Genes: SOU_RS04020, SOU_RS04015, SOU_RS04025, 1157394.3.244_38.peg, 1157394.3.662_38.peg, SOU_RS15780